A KEGG organism pathway
Organism: Clavibacter michiganensis subsp. insidiosus (Prokaryotes > Bacteria > Actinomycetota > Clavibacter)
Genes are placed on KEGG's reference pathway by orthology. The organism may not use every step.

[Reactions]
- 1D-myo-Inositol 3-phosphate => myo-Inositol. 1D-myo-Inositol 3-phosphate + H2O <=> myo-Inositol + Orthophosphate (R01187, EC 3.1.3.25). Catalysed by myo-inositol-1(or 4)-monophosphatase: VO01_08760, VO01_14400.
- Inositol 1-phosphate => myo-Inositol. Inositol 1-phosphate + H2O <=> myo-Inositol + Orthophosphate (R01185, EC 3.1.3.25). Catalysed by myo-inositol-1(or 4)-monophosphatase: VO01_08760, VO01_14400.
- myo-Inositol <=> 2,4,6/3,5-Pentahydroxycyclohexanone. myo-Inositol + NAD+ <=> 2,4,6/3,5-Pentahydroxycyclohexanone + NADH + H+ (R01183, EC 1.1.1.18). Catalysed by myo-inositol 2-dehydrogenase / D-chiro-inositol 1-dehydrogenase: VO01_00795, VO01_15945.
- 2,4,6/3,5-Pentahydroxycyclohexanone <=> 3D-3,5/4-Trihydroxycyclohexane-1,2-dione. 2,4,6/3,5-Pentahydroxycyclohexanone <=> 3D-3,5/4-Trihydroxycyclohexane-1,2-dione + H2O (R02782, EC 4.2.1.44). Catalysed by inosose dehydratase: VO01_15940.
- 3D-3,5/4-Trihydroxycyclohexane-1,2-dione => 5-Deoxy-D-glucuronate. 3D-3,5/4-Trihydroxycyclohexane-1,2-dione + H2O <=> 5-Deoxy-D-glucuronate (R08603, EC 3.7.1.22). Catalysed by 3D-(3,5/4)-trihydroxycyclohexane-1,2-dione acylhydrolase (decyclizing): VO01_12500, VO01_15935.
- 5-Deoxy-D-glucuronate <=> 2-Deoxy-5-keto-D-gluconic acid (R08503, EC 5.3.1.30). Catalysed by 5-deoxy-glucuronate isomerase: VO01_12505, VO01_15930.
- 2-Deoxy-5-keto-D-gluconic acid => 2-Deoxy-5-keto-D-gluconic acid 6-phosphate. 2-Deoxy-5-keto-D-gluconic acid + ATP <=> 2-Deoxy-5-keto-D-gluconic acid 6-phosphate + ADP (R05661, EC 2.7.1.92). Catalysed by 5-dehydro-2-deoxygluconokinase: VO01_12520, VO01_15915.
- 3-Oxopropanoate => Acetyl-CoA. 3-Oxopropanoate + CoA + NAD+ <=> Acetyl-CoA + CO2 + NADH + H+ (R00705, EC 1.2.1.18, 1.2.1.27). Catalysed by malonate-semialdehyde dehydrogenase (acetylating) / methylmalonate-semialdehyde dehydrogenase: VO01_12510, VO01_15925.
- 3-Oxopropanoate => Acetyl-CoA. 3-Oxopropanoate + CoA + NADP+ <=> Acetyl-CoA + CO2 + NADPH + H+ (R00706, EC 1.2.1.18). Catalysed by malonate-semialdehyde dehydrogenase (acetylating) / methylmalonate-semialdehyde dehydrogenase: VO01_12510, VO01_15925.
- Glycerone phosphate => D-Glyceraldehyde 3-phosphate. D-Glyceraldehyde 3-phosphate <=> Glycerone phosphate (R01015, EC 5.3.1.1). Catalysed by triosephosphate isomerase (TIM): VO01_07945, VO01_12445.
- myo-Inositol 4-phosphate => myo-Inositol. myo-Inositol 4-phosphate + H2O <=> myo-Inositol + Orthophosphate (R01186, EC 3.1.3.25). Catalysed by myo-inositol-1(or 4)-monophosphatase: VO01_08760, VO01_14400.
- 1D-chiro-Inositol <=> 1-Keto-D-chiro-inositol. 1D-chiro-Inositol + NAD+ <=> 1-Keto-D-chiro-inositol + NADH + H+ (R09951, EC 1.1.1.369). Catalysed by myo-inositol 2-dehydrogenase / D-chiro-inositol 1-dehydrogenase: VO01_00795, VO01_15945.

The pathway described above: Inositol phosphate metabolism - Clavibacter michiganensis subsp. insidiosus
KEGG pathway cmh00562
Class: Metabolism > Carbohydrate metabolism
